One subsystem of iBM3063 (saranicolesousa/S4WC), a genome-scale metabolic model of Homo sapiens: 3 reactions and 2 genes.
The model file names no subsystems; reactions are grouped by the subsystem or pathway that their identifiers have in BiGG, VMH, KEGG or MetaCyc, so a group may be only a fragment of its pathway.

- ATP + CoA + Oxalate <=> AMP + diphosphate + Oxalyl-CoA in the peroxisome. oxalate:CoA ligase (AMP-forming) (EC 6.-.-.-), encoded by DLG4. added after new annotation (PR #142);Added from model Yeast8.4.2, from metaDraft
- H2O + L-glycine + oxygen => ammonium + glyoxylate + hydrogen peroxide in the cytosol. Glycine oxidase (EC 1.4.3.10, 1.4.3.22), no gene assigned. Added from KEGG
- NAD + ethylene glycol <=> glycolaldehyde + H+ + NADH in the cytosol. glycolaldehyde reductase, encoded by IL6. Added from KEGG

Genes: DLG4, IL6

Subsystem: Glyoxylate and dicarboxylate metabolism